One subsystem of Path2Models BMID000000140977, a genome-scale metabolic model of Mycobacterium avium (strain 104): 17 reactions and 40 genes.
The model assigns no subsystems; reactions are grouped by the KEGG pathway of their KEGG reaction, so a group may be only a fragment of its pathway. Arrows are two-way because the pipeline did not curate directions.

1. ATP:L-aspartate 4-phosphotransferase, EC 2.7.2.4
   ATP + L-aspartate(1-) <=> 4-phosphonato-L-aspartic acid(2-) + ADP  (intracellular)
   Genes: MAV_0393 or MetaCyc_GH3Y_393_MONOMER

2. L-Aspartate-4-semialdehyde:NADP+ oxidoreductase (phosphorylating), EC 1.2.1.11
   H(+) + 4-phosphonato-L-aspartic acid(2-) + NADPH <=> L-aspartate 4-semialdehyde + NADP(+) + phosphate  (intracellular)
   Genes: MAV_0394 or MetaCyc_GH3Y_394_MONOMER

3. L-Homoserine:NAD+ oxidoreductase, EC 1.1.1.3
   H(+) + NADH(2-) + L-aspartate 4-semialdehyde <=> L-homoserine zwitterion + NAD(+)  (intracellular)
   Genes: MAV_1509

4. L-homoserine:NADP+ oxidoreductase, EC 1.1.1.3
   H(+) + L-aspartate 4-semialdehyde + NADPH <=> L-homoserine zwitterion + NADP(+)  (intracellular)
   Genes: MAV_1509 or MetaCyc_GH3Y_1399_MONOMER or MetaCyc_GH3Y_5137_MONOMER or MetaCyc_GH3Y_1509_MONOMER

5. 2,3,4,5-Tetrahydrodipicolinate:NADP+ oxidoreductase, EC 1.3.1.26
   H(+) + NADPH + (S)-2,3-dihydrodipicolinate <=> (S)-2,3,4,5-tetrahydrodipicolinate(2-) + NADP(+)  (intracellular)
   Genes: MAV_0371 or MAV_1045 or MAV_1757 or MAV_1830 or MAV_2176 or MAV_3662 or MAV_3665 or MAV_4999

6. 2,3,4,5-Tetrahydrodipicolinate:NAD+ oxidoreductase, EC 1.3.1.26
   H(+) + NADH(2-) + (S)-2,3-dihydrodipicolinate <=> (S)-2,3,4,5-tetrahydrodipicolinate(2-) + NAD(+)  (intracellular)
   Genes: MAV_0371 or MAV_1045 or MAV_1757 or MAV_1830 or MAV_2176 or MAV_3662 or MAV_3665 or MAV_4999

7. N6-(L-1,3-Dicarboxypropyl)-L-lysine:NAD+ oxidoreductase (L-lysine-forming), EC 1.5.1.7
   H2O + L-saccharopine + NAD(+) <=> H(+) + NADH(2-) + 2-oxoglutarate + L-lysinium(1+)  (intracellular)
   Genes: MAV_1723 or MetaCyc_GH3Y_1723_MONOMER

8. N-Succinyl-L-2,6-diaminoheptanedioate:2-oxoglutarate amino-transferase, EC 2.6.1.17
   L-2-succinylamino-6-oxoheptanedioate(3-) + L-glutamate <=> N-(3-carboxylatopropionyl)-LL-2,6-diaminopimelate(2-) + 2-oxoglutarate  (intracellular)
   Genes: MAV_0979 or MetaCyc_GH3Y_1317_MONOMER

9. N-Succinyl-LL-2,6-diaminoheptanedioate amidohydrolase, EC 3.5.1.18
   succinate(2-) + (2S,6S)-2,6-diaminopimelic acid dizwitterion <=> N-(3-carboxylatopropionyl)-LL-2,6-diaminopimelate(2-) + H2O  (intracellular)
   Genes: MAV_1349 or MetaCyc_GH3Y_1348_MONOMER

10. meso-2,6-diaminoheptanedioate carboxy-lyase (L-lysine-forming), EC 4.1.1.20
   H(+) + meso-2,6-diaminopimelic acid dizwitterion <=> CO(2) + L-lysinium(1+)  (intracellular)
   Genes: MAV_1160 or MAV_1508 or MetaCyc_GH3Y_1160_MONOMER or MetaCyc_GH3Y_1508_MONOMER

11. Succinyl-CoA:2,3,4,5-tetrahydropyridine-2,6-dicarboxylate N-succinyltransferase, EC 2.3.1.117
   H2O + (S)-2,3,4,5-tetrahydrodipicolinate(2-) + succinyl-CoA(5-) <=> CoA + L-2-succinylamino-6-oxoheptanedioate(3-)  (intracellular)
   Genes: MAV_1345

12. R04336, EC 3.5.99.-
   H(+) + H2O + (S)-2,3,4,5-tetrahydrodipicolinate(2-) <=> (S)-2-amino-6-oxopimelate  (intracellular)

13. L-aspartate-4-semialdehyde hydro-lyase [adding pyruvate and cyclizing; (2S,4S)-4-hydroxy-2,3,4,5-tetrahydrodipicolinate-forming], EC 4.3.3.-, 4.3.3.7
   pyruvate + L-aspartate 4-semialdehyde <=> H(+) + H2O + (4S)-4-hydroxy-2,3,4,5-tetrahydro-(2S)-dipicolinate  (intracellular)
   Genes: MAV_1588 or MAV_3450 or MAV_3644 or MetaCyc_GH3Y_1588_MONOMER or MetaCyc_GH3Y_3451_MONOMER or MetaCyc_GH3Y_3644_MONOMER

14. UDP-N-acetylmuramoyl-L-alanyl-D-glutamyl-meso-2,6-diaminoheptanedioate:D-alanyl-D-alanine ligase(ADP-forming), EC 6.3.2.10, 6.3.2.15
   H(+) + UDP-N-acetylmuramoyl-L-alanyl-D-glutamyl-6-carboxy-L-lysyl-D-alanyl-D-alanine + ADP + phosphate <=> UDP-N-acetylmuramoyl-L-alanyl-D-gamma-glutamyl-meso-2,6-diaminoheptanedioate(4-) + ATP + D-alanyl-D-alanine  (intracellular)
   Genes: MAV_2332 or MetaCyc_GH3Y_2332_MONOMER

15. UDP-N-acetylmuramoyl-L-alanyl-D-glutamate:(L)-meso-2,6-diaminoheptanedioate gamma-ligase (ADP-forming), EC 6.3.2.13
   H(+) + UDP-N-acetylmuramoyl-L-alanyl-D-gamma-glutamyl-meso-2,6-diaminoheptanedioate(4-) + ADP + phosphate <=> ATP + meso-2,6-diaminopimelic acid dizwitterion + UDP-N-acetylmuramoyl-L-alanyl-D-glutamate(4-)  (intracellular)
   Genes: MAV_2331 or MetaCyc_GH3Y_2331_MONOMER

16. LL-2,6-Diaminoheptanedioate 2-epimerase, EC 5.1.1.7
   (2S,6S)-2,6-diaminopimelic acid dizwitterion <=> meso-2,6-diaminopimelic acid dizwitterion  (intracellular)
   Genes: MAV_3619 or MetaCyc_GH3Y_3619_MONOMER

17. 2-Hydroxybutane-1,2,4-tricarboxylate hydro-lyase, EC 4.2.1.114, 4.2.1.36, 4.2.1.79
   H2O + but-1-ene-1,2,4-tricarboxylate <=> (2R)-homocitrate  (intracellular)
   Genes: MAV_3303

Genes: MAV_0393, MetaCyc_GH3Y_393_MONOMER, MAV_0394, MetaCyc_GH3Y_394_MONOMER, MAV_1509, MetaCyc_GH3Y_1399_MONOMER, MetaCyc_GH3Y_5137_MONOMER, MetaCyc_GH3Y_1509_MONOMER, MAV_2332, MetaCyc_GH3Y_2332_MONOMER, MAV_1588, MAV_3450, MAV_3644, MetaCyc_GH3Y_1588_MONOMER, MetaCyc_GH3Y_3451_MONOMER, MetaCyc_GH3Y_3644_MONOMER, MAV_0371, MAV_1045, MAV_1757, MAV_1830, MAV_2176, MAV_3662, MAV_3665, MAV_4999, MAV_1345, MAV_0979, MetaCyc_GH3Y_1317_MONOMER, MAV_1349, MetaCyc_GH3Y_1348_MONOMER, MAV_3619, MetaCyc_GH3Y_3619_MONOMER, MAV_1160, MAV_1508, MetaCyc_GH3Y_1160_MONOMER, MetaCyc_GH3Y_1508_MONOMER, MAV_1723, MetaCyc_GH3Y_1723_MONOMER, MAV_2331, MetaCyc_GH3Y_2331_MONOMER, MAV_3303

Subsystem: Lysine biosynthesis